One subsystem of 382_genome (pavan-kumar-s/community_modelling), a genome-scale metabolic model of an organism or community that the file does not name: 3 reactions and 3 genes.

1. ATP:sulfate adenylyltransferase, EC 2.7.7.4
   ATP + Sulfate <=> PPi + APS  (cytosol)
   Genes: NODE_1_1362645_1361221 and NODE_1_1363555_1362650

2. ATP:selenate adenylyltransferase, EC 2.7.7.4
   ATP + Selenate => PPi + H+ + Adenylylselenate  (cytosol)
   Genes: NODE_1_1362645_1361221 and NODE_1_1363555_1362650

3. sulphite reductase, EC 1.8.7.1
   6 H+ + Sulfite + 6 Reducedferredoxin => 3 H2O + H2S + 6 Oxidizedferredoxin  (cytosol)
   Genes: NODE_1_1367906_1366197

Genes: NODE_1_1362645_1361221, NODE_1_1363555_1362650, NODE_1_1367906_1366197

Subsystem: assimilatory sulfate reduction II